One subsystem of 490.6 (emmamglass/PATHGENN), a genome-scale metabolic model of Neisseria sicca: 24 reactions and 25 genes.
The model file names no subsystems; reactions are grouped by the subsystem or pathway that their identifiers have in BiGG, VMH, KEGG or MetaCyc, so a group may be only a fragment of its pathway.
The model names genes by KEGG entries, such as nsi:A6J88_01530. These are probably homologs, not this organism's own genes.

- (2S,4R)-2-amino-4-hydroxypentanedioate + 2-Oxoglutarate ⇌ (2R)-2-hydroxy-4-oxopentanedioate + L-Glutamate in the cytosol. L-erythro-4-Hydroxyglutamate:2-oxoglutarate aminotransferase (EC 2.6.1.1, 2.6.1.23), encoded by nsi:A6J88_01530 or pmut:DPM13_18890.
- ATP + L-Glutamate ⇌ ADP + L-Glutamyl 5-phosphate in the cytosol. ATP-L-glutamate 5-phosphotransferase (EC 2.7.2.11), encoded by nsi:A6J88_02710.
- L-Glutamyl 5-phosphate + NADPH + H+ → L-Glutamate5-semialdehyde + NADP + Phosphate in the cytosol. Glutamate-5-Semialdehyde Dehydrogenase, Glyoxysome (EC 1.2.1.41), encoded by nsi:A6J88_07370.
- H2O + NAD + L-Glutamate5-semialdehyde ⇌ NADH + L-Glutamate + 2 H+ in the cytosol. L-Glutamate 5-semialdehyde:NAD+ oxidoreductase (EC 1.2.1.88, 1.5.1.12), encoded by nsi:A6J88_01190.
- N-Acetylornithine + 2-Oxoglutarate ⇌ L-Glutamate + 2-Acetamido-5-oxopentanoate in the cytosol. 2-N-acetyl-L-ornithine:2-oxoglutarate 5-aminotransferase (EC 2.6.1.11), encoded by nsi:A6J88_09385.
- L-Glutamate + N-Acetylornithine ⇌ Ornithine + N-Acetyl-L-glutamate in the cytosol. 2-N-acetyl-L-ornithine:L-glutamate N-acetyltransferase (EC 2.3.1.35), encoded by nsi:A6J88_02310.
- Ornithine + Carbamoylphosphate → Citrulline + Phosphate + H+ in the cytosol. Carbamoyl-phosphate:L-ornithine carbamoyltransferase (EC 2.1.3.3), encoded by nsi:A6J88_12935.
- Ornithine + H+ → CO2 + Putrescine in the cytosol. Ornithine Decarboxylase (EC 4.1.1.17), encoded by nsh:GXM_10276.
- Ornithine → L-Proline + NH3 in the cytosol. L-Ornithine Ammonia-Lyase (Cyclizing; L-Proline-Forming) (EC 4.3.1.12), encoded by lib:E4T55_13080.
- L-Proline + NADP ⇌ 1-Pyrroline-5-carboxylate + NADPH + 2 H+ in the cytosol. 1-pyrroline-5-carboxylate reductase (EC 1.5.1.2), encoded by aka:TKWG_11425 or nsi:A6J88_03750.
- NAD + L-Proline ⇌ NADH + 2 H+ + 1-Pyrroline-5-carboxylate in the cytosol. 1-pyrroline-5-carboxylate reductase (EC 1.5.1.2), encoded by aka:TKWG_11425 or nsi:A6J88_03750.
- N-Acetyl-L-glutamate + ATP ⇌ ADP + n-acetylglutamyl-phosphate in the cytosol. ACETYLGLUTKIN-RXN (EC 2.7.2.8), encoded by nsi:A6J88_08985.
- n-acetylglutamyl-phosphate + NADPH + H+ ⇌ 2-Acetamido-5-oxopentanoate + NADP + Phosphate in the cytosol. N-Acetyl-G-Glutamyl-Phosphate Reductase, Irreversible, Mitochondrial (EC 1.2.1.38), encoded by nsi:A6J88_04945.
- Acetyl-CoA + L-Glutamate → CoA + H+ + N-Acetyl-L-glutamate in the cytosol. Amino-Acid N-Acetyltransferase (EC 2.3.1.1), encoded by nsi:A6J88_02310 or pbas:SMSP2_02029 or nsi:A6J88_04220.
- Creatinine + H2O + H+ ⇌ N-Methylhydantoin + NH3 in the cytosol. Creatinine iminohydrolase (EC 3.5.4.1, 3.5.4.21), encoded by nma:NMA1129.
- gamma-L-Glutamylputrescine + H2O + O2 → gamma-glutamyl-gamma-butyraldehyde + NH3 + H2O2 in the cytosol. rxn05124 (EC 1.4.3.-, 1.4.3.M3), encoded by nsi:A6J88_11280.
- N4-Acetylaminobutanal + H2O + NAD ⇌ 4-Acetamidobutanoate + NADH + 2 H+ in the cytosol. N4-Acetylaminobutanal:NAD+ oxidoreductase (EC 1.2.1.3), encoded by nsi:A6J88_06175.
- 4-Aminobutanal + H2O + NADP ⇌ GABA + NADPH + 2 H+ in the cytosol. 4-Aminobutyraldehyde:NAD+ oxidoreductase (EC 1.2.1.3), encoded by nsi:A6J88_06175.
- H2O + NAD + 4-Aminobutanal ⇌ NADH + 2 H+ + GABA in the cytosol. 1-pyrroline dehydrogenase (EC 1.2.1.-, 1.2.1.19, 1.2.1.3), encoded by nsi:A6J88_06175.
- 4-Guanidinobutanamide + H2O → 4-Guanidinobutanoate + NH3 in the cytosol. 4-Guanidinobutanamide amidohydrolase (EC 3.5.1.4), encoded by vei:Veis_0353 or nsi:A6J88_02270 or lagg:B0E33_10030.
- Allophanate + H2O + 3 H+ → 2 CO2 + 2 NH3 in the cytosol. Urea-1-carboxylate amidohydrolase (EC 3.5.1.54), encoded by ndp:E2C04_14660 or acb:A1S_1269 or rle:pRL100433.
- trans-4-Hydroxy-L-proline + NAD ⇌ 3-Hydroxy-L-1-pyrroline-5-carboxylate + NADH + 2 H+ in the cytosol. HPROa (EC 1.5.1.2), encoded by aka:TKWG_11425 or nsi:A6J88_03750.
- NADP + trans-4-Hydroxy-L-proline ⇌ NADPH + 2 H+ + 3-Hydroxy-L-1-pyrroline-5-carboxylate in the cytosol. L-hydroxyproline dehydrogenase (NADP) (EC 1.5.1.2), encoded by aka:TKWG_11425 or nsi:A6J88_03750.
- 4-Hydroxy-L-glutamate + NADH + 2 H+ ⇌ L-4-Hydroxyglutamatesemialdehyde + H2O + NAD in the cytosol. L-erythro-4-Hydroxyglutamate:NAD+ oxidoreductase (EC 1.5.1.12, 1.5.99.8), encoded by nsi:A6J88_01190.

Genes: nsi:A6J88_01530, pmut:DPM13_18890, nma:NMA1129, nsi:A6J88_11280, nsi:A6J88_06175, nsi:A6J88_12935, vei:Veis_0353, nsi:A6J88_02270, lagg:B0E33_10030, nsi:A6J88_07370, nsh:GXM_10276, ndp:E2C04_14660, acb:A1S_1269, rle:pRL100433, nsi:A6J88_04945, nsi:A6J88_02710, nsi:A6J88_08985, nsi:A6J88_09385, nsi:A6J88_02310, pbas:SMSP2_02029, nsi:A6J88_04220, aka:TKWG_11425, nsi:A6J88_03750, lib:E4T55_13080, nsi:A6J88_01190

Subsystem: Arginine and proline metabolism